One subsystem of blankName (saracardoso/Metabolic_Models), a genome-scale metabolic model of Homo sapiens: 122 reactions and 98 genes.

1. MAR06992, EC 1.14.14.1
   benzo[a]pyrene + H+ + NADPH + O2 → benzo[a]pyrene-9,10-oxide + H2O + NADP+  (cytosol)
   Genes: CYP3A43 or CYP3A5 or CYP2C18 or CYP1B1 or CYP2C9 or CYP2C8 or CYP1A1 or CYP3A4 or CYP3A7 or CYP2C19 or CYP3A7-CYP3A51P Closed in the default model.

2. MAR06997
   benzo[a]pyrene-9,10-oxide → 9-hydroxybenzo[a]pyrene  (cytosol) Closed in the default model.

3. MAR07000, EC 1.14.14.1
   9-hydroxybenzo[a]pyrene + H+ + NADPH + O2 → 9-hydroxybenzo[a]pyrene-4,5-oxide + H2O + NADP+  (cytosol)
   Genes: CYP3A43 or CYP3A5 or CYP2C18 or CYP1B1 or CYP2C9 or CYP2C8 or CYP1A1 or CYP3A4 or CYP3A7 or CYP2C19 or CYP3A7-CYP3A51P Closed in the default model.

4. MAR06993, EC 1.14.14.1
   benzo[a]pyrene + H+ + NADPH + O2 → benzo[a]pyrene-7,8-oxide + H2O + NADP+  (cytosol)
   Genes: CYP3A43 or CYP3A5 or CYP2C18 or CYP1B1 or CYP2C9 or CYP2C8 or CYP1A1 or CYP3A4 or CYP3A7 or CYP2C19 or CYP3A7-CYP3A51P Closed in the default model.

5. MAR06996, EC 3.3.2.9
   benzo[a]pyrene-7,8-oxide + H2O → benzo[a]pyrene-7,8-diol  (cytosol)
   Genes: EPHX1 Closed in the default model.

6. MAR06998, EC 2.5.1.18
   benzo[a]pyrene-7,8-diol + GSH + H+ → 7,8-dihydro-7-hydroxy-8-S-glutathionyl-benzo[a]pyrene + H2O  (cytosol)
   Genes: MGST1 or GSTO2 or GSTP1 or MGST2 or GSTT2 or GSTM1 or GSTM5 or GSTM3 or MGST3 or GSTO1 or GSTM4 or GSTA4 or GSTA3 or GSTA5 or GSTK1 or GSTM2 or GSTA1 or GSTA2 Closed in the default model.

7. MAR06999, EC 1.14.14.1
   benzo[a]pyrene-7,8-diol + H+ + NADPH + O2 → benzo[a]pyrene-7,8-dihydrodiol-9,10-oxide + H2O + NADP+  (cytosol)
   Genes: CYP3A43 or CYP3A5 or CYP2C18 or CYP1B1 or CYP2C9 or CYP2C8 or CYP1A1 or CYP3A4 or CYP3A7 or CYP2C19 or CYP3A7-CYP3A51P Closed in the default model.

8. MAR06994, EC 1.14.14.1
   benzo[a]pyrene + H+ + NADPH + O2 → benzo[a]pyrene-4,5-oxide + H2O + NADP+  (cytosol)
   Genes: CYP3A43 or CYP3A5 or CYP2C18 or CYP1B1 or CYP2C9 or CYP2C8 or CYP1A1 or CYP3A4 or CYP3A7 or CYP2C19 or CYP3A7-CYP3A51P Closed in the default model.

9. MAR06995, EC 2.5.1.18
   4,5-dihydro-4-hydroxy-5-S-glutathionyl-benzo[a]pyrene → benzo[a]pyrene-4,5-oxide + GSH + H+  (cytosol)
   Genes: MGST1 or GSTO2 or GSTP1 or MGST2 or GSTT2 or GSTM1 or GSTM5 or GSTM3 or MGST3 or GSTO1 or GSTM4 or GSTA4 or GSTA3 or GSTA5 or GSTK1 or GSTM2 or GSTA1 or GSTA2 Closed in the default model.

10. MAR07003, EC 2.5.1.18
   (1R,2S)-naphthalene 1,2-oxide + GSH → (1R)-hydroxy-(2R)-glutathionyl-1,2-dihydronaphthalene + H+  (cytosol)
   Genes: MGST1 or GSTO2 or GSTP1 or MGST2 or GSTT2 or GSTM1 or GSTM5 or GSTM3 or MGST3 or GSTO1 or GSTM4 or GSTA4 or GSTA3 or GSTA5 or GSTK1 or GSTM2 or GSTA1 or GSTA2 Closed in the default model.

11. MAR07013, EC 2.5.1.18
   (1S,2R)-naphthalene 1,2-oxide + GSH → (1S)-hydroxy-(2S)-glutathionyl-1,2-dihydronaphthalene + H+  (cytosol)
   Genes: MGST1 or GSTO2 or GSTP1 or MGST2 or GSTT2 or GSTM1 or GSTM5 or GSTM3 or MGST3 or GSTO1 or GSTM4 or GSTA4 or GSTA3 or GSTA5 or GSTK1 or GSTM2 or GSTA1 or GSTA2 Closed in the default model.

12. MAR07022, EC 2.5.1.18
   aflatoxin B1-exo-8,9-epoxide + GSH + H+ → aflatoxin B1-exo-8,9-epoxide-GSH  (cytosol)
   Genes: MGST1 or GSTO2 or GSTP1 or MGST2 or GSTT2 or GSTM1 or GSTM5 or GSTM3 or MGST3 or GSTO1 or GSTM4 or GSTA4 or GSTA3 or GSTA5 or GSTK1 or GSTM2 or GSTA1 or GSTA2 Closed in the default model.

13. MAR07029, EC 2.5.1.18
   GSH + trichloroethene → hydrochloride + S-(1,2-dichlorovinyl)glutathione  (cytosol)
   Genes: MGST1 or GSTO2 or GSTP1 or MGST2 or GSTT2 or GSTM1 or GSTM5 or GSTM3 or MGST3 or GSTO1 or GSTM4 or GSTA4 or GSTA3 or GSTA5 or GSTK1 or GSTM2 or GSTA1 or GSTA2 Closed in the default model.

14. MAR07041, EC 2.5.1.18
   bromobenzene-3,4-oxide + GSH + H+ → 3,4-dihydro-3-hydroxy-4-S-glutathionyl bromobenzene  (cytosol)
   Genes: MGST1 or GSTO2 or GSTP1 or MGST2 or GSTT2 or GSTM1 or GSTM5 or GSTM3 or MGST3 or GSTO1 or GSTM4 or GSTA4 or GSTA3 or GSTA5 or GSTK1 or GSTM2 or GSTA1 or GSTA2 Closed in the default model.

15. MAR07050, EC 2.5.1.18
   bromobenzene-2,3-oxide + GSH + H+ → 2,3-dihydro-2-S-glutathionyl-3-hydroxy bromobenzene  (cytosol)
   Genes: MGST1 or GSTO2 or GSTP1 or MGST2 or GSTT2 or GSTM1 or GSTM5 or GSTM3 or MGST3 or GSTO1 or GSTM4 or GSTA4 or GSTA3 or GSTA5 or GSTK1 or GSTM2 or GSTA1 or GSTA2 Closed in the default model.

16. MAR07079, EC 2.5.1.18
   1-nitronaphthalene-5,6-oxide + GSH + H+ → 1-nitro-5-hydroxy-6-glutathionyl-5,6-dihydronaphthalene  (cytosol)
   Genes: MGST1 or GSTO2 or GSTP1 or MGST2 or GSTT2 or GSTM1 or GSTM5 or GSTM3 or MGST3 or GSTO1 or GSTM4 or GSTA4 or GSTA3 or GSTA5 or GSTK1 or GSTM2 or GSTA1 or GSTA2 Closed in the default model.

17. MAR07080, EC 2.5.1.18
   1-nitronaphthalene-5,6-oxide + GSH + H+ → 1-nitro-5-glutathionyl-6-hydroxy-5,6-dihydronaphthalene  (cytosol)
   Genes: MGST1 or GSTO2 or GSTP1 or MGST2 or GSTT2 or GSTM1 or GSTM5 or GSTM3 or MGST3 or GSTO1 or GSTM4 or GSTA4 or GSTA3 or GSTA5 or GSTK1 or GSTM2 or GSTA1 or GSTA2 Closed in the default model.

18. MAR07083, EC 2.5.1.18
   1-nitronaphthalene-7,8-oxide + GSH + H+ → 1-nitro-7-hydroxy-8-glutathionyl-7,8-dihydronaphthalene  (cytosol)
   Genes: MGST1 or GSTO2 or GSTP1 or MGST2 or GSTT2 or GSTM1 or GSTM5 or GSTM3 or MGST3 or GSTO1 or GSTM4 or GSTA4 or GSTA3 or GSTA5 or GSTK1 or GSTM2 or GSTA1 or GSTA2 Closed in the default model.

19. MAR07084, EC 2.5.1.18
   1-nitronaphthalene-7,8-oxide + GSH + H+ → 1-nitro-7-glutathionyl-8-hydroxy-7,8-dihydronaphthalene  (cytosol)
   Genes: MGST1 or GSTO2 or GSTP1 or MGST2 or GSTT2 or GSTM1 or GSTM5 or GSTM3 or MGST3 or GSTO1 or GSTM4 or GSTA4 or GSTA3 or GSTA5 or GSTK1 or GSTM2 or GSTA1 or GSTA2 Closed in the default model.

20. MAR07089, EC 2.5.1.18
   2,2-dichloroacetaldehyde + GSH + H+ → S-(2,2-dichloro-1-hydroxy)ethyl glutathione  (cytosol)
   Genes: MGST1 or GSTO2 or GSTP1 or MGST2 or GSTT2 or GSTM1 or GSTM5 or GSTM3 or MGST3 or GSTO1 or GSTM4 or GSTA4 or GSTA3 or GSTA5 or GSTK1 or GSTM2 or GSTA1 or GSTA2 Closed in the default model.

21. MAR07100, EC 2.5.1.18
   2-bromoacetaldehyde + GSH → 2 H+ + hydrobromic acid + S-(formylmethyl)glutathione  (cytosol)
   Genes: MGST1 or GSTO2 or GSTP1 or MGST2 or GSTT2 or GSTM1 or GSTM5 or GSTM3 or MGST3 or GSTO1 or GSTM4 or GSTA4 or GSTA3 or GSTA5 or GSTK1 or GSTM2 or GSTA1 or GSTA2 Closed in the default model.

22. MAR07106
   3 H+ + S-(formylmethyl)glutathione → S-(2-hydroxyethyl)glutathione  (cytosol) Closed in the default model.

23. MAR07103
   1,2-dibromoethane + GSH → glutathione episulfonium ion + 2 H+ + 2 hydrobromic acid  (cytosol)
   Genes: MGST1 or GSTO2 or GSTP1 or MGST2 or GSTT2 or GSTT2B or GSTM1 or GSTM5 or GSTM3 or MGST3 or GSTO1 or GSTM4 or GSTA4 or GSTA3 or GSTA5 or GSTK1 or GSTM2 or GSTA1 or GSTA2 Closed in the default model.

24. MAR07104
   glutathione episulfonium ion + H2O → S-(2-hydroxyethyl)glutathione  (cytosol) Closed in the default model.

25. MAR07001, EC 1.14.14.1
   H+ + NADPH + naphthalene + O2 → (1R,2S)-naphthalene 1,2-oxide + H2O + NADP+  (cytosol)
   Genes: CYP3A43 or CYP3A5 or CYP2C18 or CYP1B1 or CYP2C9 or CYP2C8 or CYP1A1 or CYP3A4 or CYP3A7 or CYP2C19 or CYP3A7-CYP3A51P Closed in the default model.

26. MAR07004, EC 3.3.2.9
   (1R,2S)-naphthalene 1,2-oxide + H2O → 1,2-dihydronaphthalene-1,2-diol  (cytosol)
   Genes: EPHX1 Closed in the default model.

27. MAR07005, EC 1.3.1.20
   1,2-dihydronaphthalene-1,2-diol + NADP+ → H+ + NADPH + naphthalene-1,2-diol  (cytosol)
   Genes: DHDH or AKR1C2 or AKR1C1 or AKR1C3 or AKR1C4 Closed in the default model.

28. MAR07006
   naphthalene-1,2-diol → 1,2-naphthoquinone + 2 H+  (cytosol) Closed in the default model.

29. MAR07007
   1,2-dihydronaphthalene-1,2-diol + H+ + NADPH + O2 → 1,2-dihydroxy-3,4-epoxy-1,2,3,4-tetrahydronaphthalene + H2O + NADP+  (cytosol) Closed in the default model.

30. MAR07008
   (1R,2S)-naphthalene 1,2-oxide → 1-naphthol  (cytosol) Closed in the default model.

31. MAR07009
   1-naphthol + H+ + NADPH + O2 → 1,4-dihydroxynaphthalene + H2O + NADP+  (cytosol) Closed in the default model.

32. MAR07010
   1,4-dihydroxynaphthalene → 1,4-naphthoquinone + 2 H+  (cytosol) Closed in the default model.

33. MAR07011
   (1R,2S)-naphthalene 1,2-oxide → 2-naphthol  (cytosol) Closed in the default model.

34. MAR07012
   2-naphthol + H+ + NADPH + O2 → H2O + NADP+ + naphthalene-1,2-diol  (cytosol) Closed in the default model.

35. MAR07002, EC 1.14.14.1
   H+ + NADPH + naphthalene + O2 → (1S,2R)-naphthalene 1,2-oxide + H2O + NADP+  (cytosol)
   Genes: CYP3A43 or CYP3A5 or CYP2C18 or CYP1B1 or CYP2C9 or CYP2C8 or CYP1A1 or CYP3A4 or CYP3A7 or CYP2C19 or CYP3A7-CYP3A51P Closed in the default model.

36. MAR07014, EC 3.3.2.9
   (1S,2R)-naphthalene 1,2-oxide + H2O → 1,2-dihydronaphthalene-1,2-diol  (cytosol)
   Genes: EPHX1 Closed in the default model.

37. MAR07015
   (1S,2R)-naphthalene 1,2-oxide → 1-naphthol  (cytosol) Closed in the default model.

38. MAR07016
   (1S,2R)-naphthalene 1,2-oxide → 2-naphthol  (cytosol) Closed in the default model.

39. MAR07017, EC 1.14.14.1
   aflatoxin B1 + H+ + NADPH + O2 → aflatoxin Q1 + H2O + NADP+  (cytosol)
   Genes: CYP3A43 or CYP3A5 or CYP2C18 or CYP1B1 or CYP2C9 or CYP2C8 or CYP1A1 or CYP3A4 or CYP3A7 or CYP2C19 Closed in the default model.

40. MAR07018, EC 1.14.14.1
   aflatoxin B1 + H+ + NADPH + O2 → aflatoxin M1 + H2O + NADP+  (cytosol)
   Genes: CYP1A2 Closed in the default model.

41. MAR07019, EC 1.14.14.1
   aflatoxin M1 + H+ + NADPH + O2 → aflatoxin M1-8,9-epoxide + H2O + NADP+  (cytosol)
   Genes: CYP3A43 or CYP3A5 or CYP2C18 or CYP1B1 or CYP2C9 or CYP2C8 or CYP1A1 or CYP3A4 or CYP3A7 or CYP2C19 Closed in the default model.

42. MAR07020, EC 1.14.14.1
   aflatoxin B1 + H+ + NADPH + O2 → aflatoxin B1-endo-8,9-epoxide + H2O + NADP+  (cytosol)
   Genes: CYP1A2 Closed in the default model.

43. MAR07021, EC 1.14.14.1
   aflatoxin B1 + H+ + NADPH + O2 → aflatoxin B1-exo-8,9-epoxide + H2O + NADP+  (cytosol)
   Genes: CYP3A43 or CYP3A5 or CYP2C18 or CYP1B1 or CYP2C9 or CYP2C8 or CYP1A1 or CYP3A4 or CYP3A7 or CYP2C19 or CYP3A7-CYP3A51P Closed in the default model.

44. MAR07023, EC 3.3.2.9
   aflatoxin B1-exo-8,9-epoxide + H2O → aflatoxin B1 diol  (cytosol)
   Genes: EPHX1 Closed in the default model.

45. MAR07024
   aflatoxin B1 diol → aflatoxin B1 dialdehyde + H+  (cytosol) Closed in the default model.

46. MAR07025, EC 1.1.1.11
   aflatoxin B1 dialdehyde + 2 H+ → 1,2,3,4-tetrahydro-alpha,7-dihydroxy-beta-(hydroxymethyl)-9-methoxy-3,4-dioxocyclopenta[c][1]benzopyran-6-propanal  (cytosol)
   Genes: AKR7A2 or AKR7A3 Closed in the default model.

47. MAR07026, EC 1.1.1.11
   1,2,3,4-tetrahydro-alpha,7-dihydroxy-beta-(hydroxymethyl)-9-methoxy-3,4-dioxocyclopenta[c][1]benzopyran-6-propanal + 3 H+ → 6-[2,3-dihydroxy-1-(hydroxymethyl)propyl]-1,2-dihydro-7-hydroxy-9-methoxy-cyclopenta[c][1]benzopyran-3,4-dione  (cytosol)
   Genes: AKR7A2 or AKR7A3 Closed in the default model.

48. MAR07027, EC 1.1.1.11
   aflatoxin B1 dialdehyde + 2 H+ → alpha-(1,2-dihydroxyethyl)-1,2,3,4-tetrahydro-7-hydroxy-9-methoxy-3,4-dioxocyclopenta[c][1]benzopyran-6-acetaldehyde  (cytosol)
   Genes: AKR7A2 or AKR7A3 Closed in the default model.

49. MAR07028, EC 1.1.1.11
   alpha-(1,2-dihydroxyethyl)-1,2,3,4-tetrahydro-7-hydroxy-9-methoxy-3,4-dioxocyclopenta[c][1]benzopyran-6-acetaldehyde + 3 H+ → 6-[2,3-dihydroxy-1-(hydroxymethyl)propyl]-1,2-dihydro-7-hydroxy-9-methoxy-cyclopenta[c][1]benzopyran-3,4-dione  (cytosol)
   Genes: AKR7A2 or AKR7A3 Closed in the default model.

50. MAR07030, EC 1.14.14.1
   H+ + NADPH + O2 + trichloroethene → H2O + NADP+ + TAG epoxide  (cytosol)
   Genes: CYP3A43 or CYP3A5 or CYP2C18 or CYP1B1 or CYP2C9 or CYP2C8 or CYP1A1 or CYP3A4 or CYP3A7 or CYP2C19 or CYP3A7-CYP3A51P Closed in the default model.

51. MAR07031
   TAG epoxide → dichloroacetyl chloride  (cytosol) Closed in the default model.

52. MAR07032
   dichloroacetyl chloride + 2 NADPH + O2 → chloride + dichloroacetate + H2O + 2 NADP+  (cytosol) Closed in the default model.

53. MAR07033, EC 1.14.14.1
   H+ + NADPH + O2 + trichloroethene → chloral + H2O + NADP+  (cytosol)
   Genes: CYP3A43 or CYP3A5 or CYP2C18 or CYP1B1 or CYP2C9 or CYP2C8 or CYP1A1 or CYP3A4 or CYP3A7 or CYP2C19 or CYP3A7-CYP3A51P Closed in the default model.

54. MAR07034
   chloral + H2O → chloral hydrate  (cytosol) Closed in the default model.

55. MAR07035, EC 1.2.1.5
   chloral hydrate + NAD+ → 2 H+ + NADH + trichloroacetate  (cytosol)
   Genes: ALDH3B1 or ALDH3A1 or ALDH3B2 or ALDH1A3 Closed in the default model.

56. MAR07037
   NADPH + trichloroacetate → chloride + dichloroacetate + NADP+  (cytosol) Closed in the default model.

57. MAR07038, EC 1.1.1.1
   chloral hydrate + H+ + NADH → H2O + NAD+ + trichloroethanol  (cytosol)
   Genes: ADHFE1 or ADH6 or ADH1A or ADH7 or ADH1B or ADH5 or ADH4 or ADH1C Closed in the default model.

58. MAR07036, EC 1.14.14.1
   H+ + 2 NADPH + 2 O2 + trichloroethanol → 3 H2O + 2 NADP+ + trichloroacetate  (cytosol)
   Genes: CYP3A43 or CYP3A5 or CYP2C18 or CYP1B1 or CYP2C9 or CYP2C8 or CYP1A1 or CYP3A4 or CYP3A7 or CYP2C19 or CYP3A7-CYP3A51P Closed in the default model.

59. MAR07039, EC 2.4.1.17
   trichloroethanol + UDP-glucuronate → H+ + trichloroethanol glucuronide + UDP  (cytosol)
   Genes: UGT2B10 or UGT2A3 or UGT2B28 or UGT3A1 or UGT2B4 or UGT1A6 or UGT3A2 or UGT2B7 or UGT2A1 or UGT2B15 or UGT2B17 or UGT2B11 or UGT1A5 or UGT1A9 or UGT1A1 or UGT1A8 or UGT1A10 or UGT1A3 or UGT1A7 or UGT1A4 Closed in the default model.

60. MAR07040, EC 1.14.14.1
   bromobenzene + H+ + NADPH + O2 → bromobenzene-3,4-oxide + H2O + NADP+  (cytosol)
   Genes: CYP3A43 or CYP3A5 or CYP2C18 or CYP1B1 or CYP2C9 or CYP2C8 or CYP1A1 or CYP3A4 or CYP3A7 or CYP2C19 or CYP3A7-CYP3A51P Closed in the default model.

61. MAR07042, EC 3.3.2.9
   bromobenzene-3,4-oxide + H2O → bromobenzene-3,4-dihydrodiol  (cytosol)
   Genes: EPHX1 Closed in the default model.

62. MAR07047
   bromobenzene-3,4-dihydrodiol → 4-bromocatechol + 2 H+  (cytosol) Closed in the default model.

63. MAR07046
   4-bromocatechol → 4-bromo-3,5-cyclohexadiene-1,2-dione + 2 H+  (cytosol) Closed in the default model.

64. MAR07043
   bromobenzene-3,4-oxide → 4-bromophenol  (cytosol) Closed in the default model.

65. MAR07044, EC 1.14.14.1
   4-bromophenol + H+ + NADPH + O2 → 4-bromophenol-2,3-epoxide + H2O + NADP+  (cytosol)
   Genes: CYP2E1 Closed in the default model.

66. MAR07045
   4-bromophenol-2,3-epoxide → 4-bromocatechol  (cytosol) Closed in the default model.

67. MAR07048, EC 1.14.14.1
   bromobenzene + H+ + NADPH + O2 → bromobenzene-2,3-oxide + H2O + NADP+  (cytosol)
   Genes: CYP3A43 or CYP3A5 or CYP2C18 or CYP1B1 or CYP2C9 or CYP2C8 or CYP1A1 or CYP3A4 or CYP3A7 or CYP2C19 or CYP3A7-CYP3A51P Closed in the default model.

68. MAR07049
   2-bromophenol → bromobenzene-2,3-oxide  (cytosol) Closed in the default model.

69. MAR07052, EC 1.14.14.1
   7,12-dimethylbenz[a]anthracene + H+ + NADPH + O2 → 1a,11b-dihydro-4,9-dimethylbenz[a]anthra[3,4-b]oxirene + H2O + NADP+  (cytosol)
   Genes: CYP1B1 Closed in the default model.

70. MAR07055, EC 3.3.2.9
   1a,11b-dihydro-4,9-dimethylbenz[a]anthra[3,4-b]oxirene + H2O → trans-3,4-dihydro-3,4-dihydroxy-7,12-dimethylbenz[a]anthracene  (cytosol)
   Genes: EPHX1 Closed in the default model.

71. MAR07056, EC 1.14.14.1
   H+ + NADPH + O2 + trans-3,4-dihydro-3,4-dihydroxy-7,12-dimethylbenz[a]anthracene → (1aalpha,2beta,3alpha,11calpha)-1a,2,3,11c-tetrahydro-6,11-dimethylbenzo[6,7]phenanthro[3,4-b]oxirene-2,3-diol + H2O + NADP+  (cytosol)
   Genes: CYP3A43 or CYP3A5 or CYP2C18 or CYP1B1 or CYP2C9 or CYP2C8 or CYP1A1 or CYP3A4 or CYP3A7 or CYP2C19 or CYP3A7-CYP3A51P Closed in the default model.

72. MAR07053, EC 1.14.14.1
   7,12-dimethylbenz[a]anthracene + H+ + NADPH + O2 → 7-hydroxymethyl-12-methylbenz[a]anthracene + H2O + NADP+  (cytosol)
   Genes: CYP3A43 or CYP3A5 or CYP2C18 or CYP1B1 or CYP2C9 or CYP2C8 or CYP1A1 or CYP3A4 or CYP3A7 or CYP2C19 Closed in the default model.

73. MAR07057, EC 2.8.2.14
   7-hydroxymethyl-12-methylbenz[a]anthracene + PAPS → 7-hydroxymethyl-12-methylbenz[a]anthracene sulfate + PAP  (cytosol)
   Genes: SULT2A1 Closed in the default model.

74. MAR07054, EC 1.14.14.1
   7,12-dimethylbenz[a]anthracene + H+ + NADPH + O2 → 7,12-dimethylbenz[a]anthracene 5,6-oxide + H2O + NADP+  (cytosol)
   Genes: CYP3A43 or CYP3A5 or CYP2C18 or CYP1B1 or CYP2C9 or CYP2C8 or CYP1A1 or CYP3A4 or CYP3A7 or CYP2C19 or CYP3A7-CYP3A51P Closed in the default model.

75. MAR07058, EC 3.3.2.9
   7,12-dimethylbenz[a]anthracene 5,6-oxide + H2O → trans-5,6-dihydro-5,6-dihydroxy-7,12-dimethylbenz[a]anthracene  (cytosol)
   Genes: EPHX1 Closed in the default model.

76. MAR07059, EC 1.1.1.146, 1.1.1.184, 1.3.1.20
   4-(n-nitrosomethylamino)-1-(3-pyridyl)-1-butanone + H+ + NADPH → 4-(methylnitrosamino)-1-(3-pyridyl)-1-butanol + NADP+  (cytosol)
   Genes: DHDH or HSD11B1 or AKR1C2 or CBR1 or CBR3 or AKR1C1 or AKR1C3 or AKR1C4 Closed in the default model.

77. MAR07063
   4-(methylnitrosamino)-1-(3-pyridyl)-1-butanol + H+ + NADPH + O2 → 1-(methylnitrosoamino)-4-(3-pyridinyl)-1,4-butanediol + H2O + NADP+  (cytosol)
   Genes: CYP2A13 Closed in the default model.

78. MAR07073
   1-(methylnitrosoamino)-4-(3-pyridinyl)-1,4-butanediol → 5-(3-pyridyl)-2-hydroxytetrahydrofuran + N-nitrosomethanamine  (cytosol) Closed in the default model.

79. MAR07074
   5-(3-pyridyl)-2-hydroxytetrahydrofuran + NADPH + O2 → gamma-hydroxy-3-pyridinebutanoate + H2O + NADP+  (cytosol) Closed in the default model.

80. MAR07064
   4-(methylnitrosamino)-1-(3-pyridyl)-1-butanol + H+ + NADPH + O2 → alpha-[3-[(hydroxymethyl)nitrosoamino]propyl]-3-pyridinemethanol + H2O + NADP+  (cytosol)
   Genes: CYP2A13 Closed in the default model.

81. MAR07077
   alpha-[3-[(hydroxymethyl)nitrosoamino]propyl]-3-pyridinemethanol → alpha-[3-(nitrosoamino)propyl]-3-pyridinemethanol + formaldehyde  (cytosol) Closed in the default model.

82. MAR07075
   alpha-[3-(nitrosoamino)propyl]-3-pyridinemethanol → 1-(3-pyridinyl)-1,4-butanediol + nitrogen  (cytosol) Closed in the default model.

83. MAR07076
   1-(3-pyridinyl)-1,4-butanediol + NADPH + O2 → gamma-hydroxy-3-pyridinebutanoate + 2 H+ + H2O + NADP+  (cytosol) Closed in the default model.

84. MAR07065, EC 2.4.1.17
   4-(methylnitrosamino)-1-(3-pyridyl)-1-butanol + UDP-glucuronate → 4-(methylnitrosamino)-1-(3-pyridyl)-1-butanol glucuronide + UDP  (cytosol)
   Genes: UGT2B10 or UGT2A3 or UGT2B28 or UGT3A1 or UGT2B4 or UGT1A6 or UGT3A2 or UGT2B7 or UGT2A1 or UGT2B15 or UGT2B17 or UGT2B11 or UGT1A5 or UGT1A9 or UGT1A1 or UGT1A8 or UGT1A10 or UGT1A3 or UGT1A7 or UGT1A4 Closed in the default model.

85. MAR07066, EC 2.4.1.17
   4-(methylnitrosamino)-1-(3-pyridyl)-1-butanol + UDP-glucuronate → NNAL-N-glucuronide + UDP  (cytosol)
   Genes: UGT2B10 or UGT2A3 or UGT2B28 or UGT3A1 or UGT2B4 or UGT1A6 or UGT3A2 or UGT2B7 or UGT2A1 or UGT2B15 or UGT2B17 or UGT2B11 or UGT1A5 or UGT1A9 or UGT1A1 or UGT1A8 or UGT1A10 or UGT1A3 or UGT1A7 or UGT1A4 Closed in the default model.

86. MAR07067
   4-(methylnitrosamino)-1-(3-pyridyl)-1-butanol + H+ + NADPH + O2 → 4-(methylnitrosamino)-1-(3-pyridyl-N-oxide)-1-butanol + H2O + NADP+  (cytosol) Closed in the default model.

87. MAR07060, EC 1.14.14.1
   4-(n-nitrosomethylamino)-1-(3-pyridyl)-1-butanone + H+ + NADPH + O2 → 4-[(hydroxymethyl)nitrosoamino]-1-(3-pyridinyl)-1-butanone + H2O + NADP+  (cytosol)
   Genes: CYP3A43 or CYP3A5 or CYP2C18 or CYP1B1 or CYP2C9 or CYP2C8 or CYP1A1 or CYP3A4 or CYP3A7 or CYP2C19 or CYP3A7-CYP3A51P Closed in the default model.

88. MAR07068
   4-[(hydroxymethyl)nitrosoamino]-1-(3-pyridinyl)-1-butanone → 4-(nitrosoamino)-1-(3-pyridinyl)-1-butanone + formaldehyde  (cytosol) Closed in the default model.

89. MAR07069
   4-(nitrosoamino)-1-(3-pyridinyl)-1-butanone → 4-hydroxy-1-(3-pyridinyl)-1-butanone + nitrogen  (cytosol) Closed in the default model.

90. MAR07070
   4-hydroxy-1-(3-pyridinyl)-1-butanone + NADPH + O2 → 3-succinoylpyridine + H+ + H2O + NADP+  (cytosol) Closed in the default model.

91. MAR07061, EC 1.14.14.1
   4-(n-nitrosomethylamino)-1-(3-pyridyl)-1-butanone + H+ + NADPH + O2 → 4-hydroxy-4-(methylnitrosoamino)-1-(3-pyridinyl)-1-butanone + H2O + NADP+  (cytosol)
   Genes: CYP2D6 or CYP2E1 or CYP2A13 or CYP2A7 or CYP2A6 Closed in the default model.

92. MAR07071
   4-hydroxy-4-(methylnitrosoamino)-1-(3-pyridinyl)-1-butanone → 4-oxo-1-(3-pyridyl)-1-butanone + N-nitrosomethanamine  (cytosol) Closed in the default model.

93. MAR07072
   4-oxo-1-(3-pyridyl)-1-butanone + H+ + NADPH + O2 → 3-succinoylpyridine + H2O + NADP+  (cytosol) Closed in the default model.

94. MAR07062
   4-(n-nitrosomethylamino)-1-(3-pyridyl)-1-butanone + H+ + NADPH + O2 → 4-(methylnitrosamino)-1-(1-oxido-3-pyridinyl)-1-butanone + H2O + NADP+  (cytosol) Closed in the default model.

95. MAR07078, EC 1.14.14.1
   1-nitronaphthalene + 2 H+ + NADPH + O2 → 1-nitronaphthalene-5,6-oxide + H2O + NADP+  (cytosol)
   Genes: CYP3A43 or CYP3A5 or CYP2C18 or CYP1B1 or CYP2C9 or CYP2C8 or CYP1A1 or CYP3A4 or CYP3A7 or CYP2C19 or CYP3A7-CYP3A51P Closed in the default model.

96. MAR07081, EC 3.3.2.9
   1-nitronaphthalene-5,6-oxide + H2O → 1-nitro-5,6-dihydroxy-dihydronaphthalene  (cytosol)
   Genes: EPHX1 Closed in the default model.

97. MAR07082, EC 1.14.14.1
   1-nitronaphthalene + 2 H+ + NADPH + O2 → 1-nitronaphthalene-7,8-oxide + H2O + NADP+  (cytosol)
   Genes: CYP3A43 or CYP3A5 or CYP2C18 or CYP1B1 or CYP2C9 or CYP2C8 or CYP1A1 or CYP3A4 or CYP3A7 or CYP2C19 or CYP3A7-CYP3A51P Closed in the default model.

98. MAR07085
   1-nitronaphthalene + 3 H+ → 1-nitrosonaphthalene + H2O  (cytosol) Closed in the default model.

99. MAR07086
   1-nitrosonaphthalene + 2 H+ → N-hydroxy-1-aminonaphthalene  (cytosol) Closed in the default model.

100. MAR07087
   2 H+ + N-hydroxy-1-aminonaphthalene → 1-naphthylamine + H2O  (cytosol) Closed in the default model.

101. MAR07088, EC 1.14.14.1
   1,1-dichloroethylene + H+ + NADPH + O2 → 2,2-dichloroacetaldehyde + H2O + NADP+  (cytosol)
   Genes: CYP3A43 or CYP3A5 or CYP2C18 or CYP1B1 or CYP2C9 or CYP2C8 or CYP1A1 or CYP3A4 or CYP3A7 or CYP2C19 or CYP3A7-CYP3A51P Closed in the default model.

102. MAR07090
   2,2-dichloroacetaldehyde + H2O → 2,2-dichloro-1,1-ethanediol  (cytosol) Closed in the default model.

103. MAR07099, EC 1.14.14.1
   1,2-dibromoethane + NADPH + O2 → 2-bromoacetaldehyde + H2O + hydrobromic acid + NADP+  (cytosol)
   Genes: CYP2E1 Closed in the default model.

104. MAR07688, EC 2.8.2.1
   PAPS + PNP → 4-nitrophenyl-sulfate + H+ + PAP  (cytosol)
   Genes: SULT1A1 or SULT1A2 or SULT1A4 or SULT1A3 Closed in the default model.

105. MAR08032, EC 1.14.13.-
   debrisoquin + H+ + NADPH + O2 → 4-hydroxy-debrisoquine + H2O + NADP+  (cytosol)
   Genes: CYP2C9 or CYP2C19

106. MAR08034, EC 1.14.13.-
   H+ + NADPH + O2 + PNP → 4-nitrocatechol + H2O + NADP+  (cytosol)
   Genes: CYP2E1 Closed in the default model.

107. MAR08036, EC 1.14.15.3
   H+ + lauric acid + NADPH + O2 → 12-hydroxydodecanoic acid + H2O + NADP+  (cytosol)
   Genes: CYP4A22 or CYP4A11 Closed in the default model.

108. MAR08037, EC 1.14.15.3
   H+ + myristic acid + NADPH + O2 → 14-hydroxytetradecanoic acid + H2O + NADP+  (cytosol)
   Genes: CYP4A22 or CYP4A11 Closed in the default model.

109. MAR08038, EC 1.14.15.3
   H+ + NADPH + O2 + palmitate → 16-hydroxyhexadecanoic acid + H2O + NADP+  (cytosol)
   Genes: CYP4A22 or CYP4A11

110. MAR08040, EC 1.14.14.1
   coumarin + H+ + NADPH + O2 → H2O + NADP+ + umbelliferone  (cytosol)
   Genes: CYP2A13 or CYP2A7 or CYP2A6 Closed in the default model.

111. MAR08043, EC 1.14.14.1
   antipyrine + H+ + NADPH + 0.5 O2 → edaravone + methanol + NADP+  (cytosol)
   Genes: CYP2C18

112. MAR08046, EC 1.14.13.-
   H+ + NADPH + O2 + omeprazole → 5-hydroxy-omeprazole + H2O + NADP+  (cytosol)
   Genes: CYP2C19

113. MAR08049, EC 1.14.14.1
   H+ + NADPH + O2 + paclitaxel → 6-hydroxypaclitaxel + H2O + NADP+  (cytosol)
   Genes: CYP2C8 Closed in the default model.

114. MAR08052, EC 1.14.13.-
   H+ + NADPH + O2 + tolbutamide → 4-hydroxy-tolbutamide + H2O + NADP+  (cytosol)
   Genes: CYP2C9 Closed in the default model.

115. MAR08055, EC 1.14.13.32
   H+ + NADPH + nifedipine + O2 → H2O + hydroxy-nifedipine + NADP+  (cytosol)
   Genes: CYP3A4 Closed in the default model.

116. MAR08059, EC 1.14.14.1
   ebastine + H+ + NADPH + O2 → H2O + hydroxylated-ebastine + NADP+  (endoplasmic reticulum)
   Genes: CYP4F12 Closed in the default model.

117. MAR08596, EC 1.14.13.80
   H+ + limonene + NADPH + O2 → (-)-trans-carveol + H2O + NADP+  (cytosol)
   Genes: CYP2C9 or CYP2C19

118. MAR08598
   H+ + limonene + NADPH + O2 → H2O + NADP+ + perillyl alcohol  (cytosol)
   Genes: CYP2C9 or CYP2C19 Closed in the default model.

119. MAR08601
   (+)-alpha-pinene + H+ + NADPH + O2 → alpha-pinene-oxide + H2O + NADP+  (cytosol)
   Genes: CYP2C9 or CYP2C19 Closed in the default model.

120. MAR09569, EC 3.1.3.1, 3.1.3.2, 3.1.3.41
   4-nitrophenyl-phosphate + H2O → Pi + PNP  (extracellular)
   Genes: ALDH3B1 or ACP3 or ACP5 or ACP2 or ACP4 or ACP1 or PXYLP1 or ALPL or ACP6 or ALPP or ALPG or ALPI or ALDH1A3
   Evidence: PMID 11797369, 1730777, 388794 Closed in the default model.

Boundary reactions, extracellular, both ways: lovastatin-hydroxyacid form.

Boundary reactions, extracellular, closed by default: pitavastatin-M13.

Genes: CYP3A43, CYP3A5, CYP2C18, CYP1B1, CYP2C9, CYP2C8, CYP1A1, CYP3A4, CYP3A7, CYP2C19, CYP3A7-CYP3A51P, MGST1, GSTO2, GSTP1, MGST2, GSTT2, GSTM1, GSTM5, GSTM3, MGST3, GSTO1, GSTM4, GSTA4, GSTA3, GSTA5, GSTK1, GSTM2, GSTA1, GSTA2, EPHX1, DHDH, AKR1C2, AKR1C1, AKR1C3, AKR1C4, CYP1A2, AKR7A2, AKR7A3, ALDH3B1, ALDH3A1, ALDH3B2, ALDH1A3, ADHFE1, ADH6, ADH1A, ADH7, ADH1B, ADH5, ADH4, ADH1C, UGT2B10, UGT2A3, UGT2B28, UGT3A1, UGT2B4, UGT1A6, UGT3A2, UGT2B7, UGT2A1, UGT2B15, UGT2B17, UGT2B11, UGT1A5, UGT1A9, UGT1A1, UGT1A8, UGT1A10, UGT1A3, UGT1A7, UGT1A4, CYP2E1, SULT2A1, HSD11B1, CBR1, CBR3, CYP2D6, CYP2A13, CYP2A7, CYP2A6, GSTT2B, SULT1A1, SULT1A2, SULT1A4, SULT1A3, CYP4A22, CYP4A11, CYP4F12, ACP3, ACP5, ACP2, ACP4, ACP1, PXYLP1, ALPL, ACP6, ALPP, ALPG, ALPI

Subsystem: Xenobiotics metabolism